One subsystem of output (mishakula-group/BioEMMA_article), a genome-scale metabolic model of an organism or community that the file does not name: 18 reactions and 18 genes.

1. NAD+ phosphohydrolase, EC 3.6.1.22
   H2O + NAD -> 2 H+ + AMP + Nicotinamide ribonucleotide  (cytosol)
   Genes: BJKHBEAE_00833 or BJKHBEAE_01055 or BJKHBEAE_02137 or BJKHBEAE_03453 or BJKHBEAE_04067

2. Nicotinamide ribonucleotide phosphohydrolase, EC 3.1.3.5
   H2O + Nicotinamide ribonucleotide -> Phosphate + N-Ribosylnicotinamide  (cytosol)
   Genes: BJKHBEAE_00796 or BJKHBEAE_02280 or BJKHBEAE_02450 or BJKHBEAE_02545 or BJKHBEAE_02708 or BJKHBEAE_03746

3. NADP+ 2'-phosphohydrolase, EC 3.1.3.108
   H2O + NADP -> Phosphate + NAD  (cytosol)
   Genes: BJKHBEAE_00222 or BJKHBEAE_00422 or BJKHBEAE_00796 or BJKHBEAE_01741 or BJKHBEAE_01964 or BJKHBEAE_02066 or BJKHBEAE_02450 or BJKHBEAE_03450 or BJKHBEAE_03599

4. Adenosine 5'-monophosphate phosphohydrolase, EC 3.1.3.5
   H2O + AMP -> Phosphate + Adenosine  (cytosol)
   Genes: BJKHBEAE_00796 or BJKHBEAE_02280 or BJKHBEAE_02450 or BJKHBEAE_02545 or BJKHBEAE_02708 or BJKHBEAE_03746

5. Cytidine-5'-monophosphate phosphohydrolase, EC 3.1.3.5
   H2O + CMP -> Phosphate + Cytidine  (cytosol)
   Genes: BJKHBEAE_00796 or BJKHBEAE_02280 or BJKHBEAE_02450 or BJKHBEAE_02545 or BJKHBEAE_02708 or BJKHBEAE_03746

6. Uridine 5'-monophosphate phosphohydrolase, EC 3.1.3.5
   H2O + UMP -> Phosphate + Uridine  (cytosol)
   Genes: BJKHBEAE_00796 or BJKHBEAE_02280 or BJKHBEAE_02450 or BJKHBEAE_02545 or BJKHBEAE_02708 or BJKHBEAE_03746

7. Inosine 5'-monophosphate phosphohydrolase, EC 3.1.3.5
   H2O + IMP -> Phosphate + Inosine  (cytosol)
   Genes: BJKHBEAE_00796 or BJKHBEAE_02280 or BJKHBEAE_02450 or BJKHBEAE_02545 or BJKHBEAE_02708 or BJKHBEAE_03746

8. Guanosine 5'-monophosphate phosphohydrolase, EC 3.1.3.5
   H2O + GMP -> Phosphate + Guanosine  (cytosol)
   Genes: BJKHBEAE_00796 or BJKHBEAE_02280 or BJKHBEAE_02450 or BJKHBEAE_02545 or BJKHBEAE_02708 or BJKHBEAE_03746

9. Thymidylate 5'-phosphohydrolase, EC 3.1.3.5
   H2O + dTMP -> Phosphate + Thymidine  (cytosol)
   Genes: BJKHBEAE_00796 or BJKHBEAE_02280 or BJKHBEAE_02450 or BJKHBEAE_02545 or BJKHBEAE_02708 or BJKHBEAE_03746

10. 2'-Deoxycytidine 5'-monophosphate phosphohydrolase, EC 3.1.3.5
   H2O + dCMP -> Phosphate + Deoxycytidine  (cytosol)
   Genes: BJKHBEAE_00796 or BJKHBEAE_02280 or BJKHBEAE_02450 or BJKHBEAE_02545 or BJKHBEAE_02708 or BJKHBEAE_03746

11. 2'-Deoxyguanosine 5'-monophosphate phosphohydrolase, EC 3.1.3.5
   H2O + dGMP -> Phosphate + Deoxyguanosine  (cytosol)
   Genes: BJKHBEAE_00796 or BJKHBEAE_02280 or BJKHBEAE_02450 or BJKHBEAE_02545 or BJKHBEAE_02708 or BJKHBEAE_03746

12. 2'-Deoxyadenosine 5'-monophosphate phosphohydrolase, EC 3.1.3.5
   H2O + dAMP -> Phosphate + Deoxyadenosine  (cytosol)
   Genes: BJKHBEAE_00796 or BJKHBEAE_02280 or BJKHBEAE_02450 or BJKHBEAE_02545 or BJKHBEAE_02708 or BJKHBEAE_03746

13. 2'-Deoxyuridine 5'-monophosphate phosphohydrolase, EC 3.1.3.5
   H2O + dUMP -> Phosphate + Deoxyuridine  (cytosol)
   Genes: BJKHBEAE_00796 or BJKHBEAE_02280 or BJKHBEAE_02450 or BJKHBEAE_02545 or BJKHBEAE_02708 or BJKHBEAE_03746

14. Xanthosine 5'-phosphate phosphohydrolase, EC 3.1.3.5
   H2O + XMP -> Phosphate + Xanthosine  (cytosol)
   Genes: BJKHBEAE_00796 or BJKHBEAE_02280 or BJKHBEAE_02450 or BJKHBEAE_02545 or BJKHBEAE_02708 or BJKHBEAE_03746

15. Deamino-NAD+ nucleotidohydrolase, EC 3.6.1.22
   H2O + Deamido-NAD -> 2 H+ + AMP + Nicotinate ribonucleotide  (cytosol)
   Genes: BJKHBEAE_00833 or BJKHBEAE_01055 or BJKHBEAE_02137 or BJKHBEAE_03453 or BJKHBEAE_04067

16. Nicotinate D-ribonucleotide phosphohydrolase, EC 3.1.3.5
   H2O + Nicotinate ribonucleotide -> Phosphate + Nicotinate D-ribonucleoside  (cytosol)
   Genes: BJKHBEAE_00796 or BJKHBEAE_02280 or BJKHBEAE_02450 or BJKHBEAE_02545 or BJKHBEAE_02708 or BJKHBEAE_03746

17. 5'-ribonucleotide phosphohydrolase, EC 3.1.3.5
   H2O + 5'-Ribonucleotide -> Phosphate + H+ + Ribonucleoside  (cytosol)
   Genes: BJKHBEAE_00796 or BJKHBEAE_02280 or BJKHBEAE_02450 or BJKHBEAE_02545 or BJKHBEAE_02708 or BJKHBEAE_03746

18. 5'-nucleotidase (dIMP), EC 3.1.3.5
   H2O + dIMP -> Phosphate + Deoxyinosine  (cytosol)
   Genes: BJKHBEAE_00796 or BJKHBEAE_02280 or BJKHBEAE_02450 or BJKHBEAE_02545 or BJKHBEAE_02708 or BJKHBEAE_03746

Genes: BJKHBEAE_00833, BJKHBEAE_01055, BJKHBEAE_02137, BJKHBEAE_03453, BJKHBEAE_04067, BJKHBEAE_00222, BJKHBEAE_00422, BJKHBEAE_00796, BJKHBEAE_01741, BJKHBEAE_01964, BJKHBEAE_02066, BJKHBEAE_02450, BJKHBEAE_03450, BJKHBEAE_03599, BJKHBEAE_02280, BJKHBEAE_02545, BJKHBEAE_02708, BJKHBEAE_03746

Subsystem: NAD salvage pathway III (to nicotinamide riboside)